Nicotinate and nicotinamide metabolism - Klebsiella michiganensis HKOPL1
KEGG pathway koy00760
Organism: Klebsiella michiganensis HKOPL1 (Prokaryotes > Bacteria > Enterobacteria > Klebsiella)
Genes are placed on KEGG's reference pathway by orthology. The organism may not use every step.
Class: Metabolism > Metabolism of cofactors and vitamins

## NAD biosynthesis, aspartate => quinolinate => NAD (module M00115, complete in this genome)
1. L-Aspartate => Iminoaspartate. L-Aspartate + Oxygen <=> Iminoaspartate + Hydrogen peroxide (R00481, EC 1.4.3.16). Catalysed by L-aspartate oxidase: J415_09880.
2. Iminoaspartate => Quinolinate. Quinolinate + 2 H2O + Orthophosphate <=> Iminoaspartate + Glycerone phosphate (R04292, EC 2.5.1.72). Catalysed by quinolinate synthase: J415_22790.
3. Quinolinate => Nicotinate D-ribonucleotide. Nicotinate D-ribonucleotide + Diphosphate + CO2 <=> Quinolinate + 5-Phospho-alpha-D-ribose 1-diphosphate (R03348, EC 2.4.2.19). Catalysed by nicotinate-nucleotide pyrophosphorylase (carboxylating): J415_26700.
4. Nicotinate D-ribonucleotide <=> Deamino-NAD+. ATP + Nicotinate D-ribonucleotide <=> Diphosphate + Deamino-NAD+ (R03005, EC 2.7.7.1, 2.7.7.18). Catalysed by nicotinate-nucleotide adenylyltransferase: nadD (J415_23285); HTH-type transcriptional regulator, transcriptional repressor of NAD biosynthesis genes: J415_27390.
5. Deamino-NAD+ => NAD+. ATP + Deamino-NAD+ + Ammonia <=> AMP + Diphosphate + NAD+ (R00189, EC 6.3.1.5). Catalysed by NAD+ synthase: nadE (J415_19440).

## Further reactions
  Succinate semialdehyde => Succinate. Succinate semialdehyde + NAD+ + H2O <=> Succinate + NADH + H+ (R00713, EC 1.2.1.16, 1.2.1.24). Catalysed by succinate-semialdehyde dehydrogenase / glutarate-semialdehyde dehydrogenase: gabD (J415_25870), J415_27755; succinate-semialdehyde dehydrogenase: J415_16340.
  Succinate semialdehyde => Succinate. Succinate semialdehyde + NADP+ + H2O <=> Succinate + NADPH + H+ (R00714, EC 1.2.1.16, 1.2.1.79). Catalysed by succinate-semialdehyde dehydrogenase / glutarate-semialdehyde dehydrogenase: gabD, J415_27755; succinate-semialdehyde dehydrogenase: J415_16340.
  Nicotinate D-ribonucleotide <=> Nicotinate. Nicotinate D-ribonucleotide + Diphosphate + ADP + Orthophosphate <=> Nicotinate + 5-Phospho-alpha-D-ribose 1-diphosphate + ATP + H2O + H+ (R01724, EC 6.3.4.21). Catalysed by nicotinate phosphoribosyltransferase: J415_21475.
  Nicotinate D-ribonucleotide => Nicotinate D-ribonucleoside. Nicotinate D-ribonucleotide + H2O <=> Nicotinate D-ribonucleoside + Orthophosphate (R03346, EC 3.1.3.5). Catalysed by 5'-nucleotidase: J415_23190; 5'/3'-nucleotidase: J415_00010, surE (J415_08660); 5'-nucleotidase / UDP-sugar diphosphatase: ushA (J415_24480).
  Nicotinate D-ribonucleoside <=> Nicotinate. Nicotinate D-ribonucleoside + Orthophosphate <=> Nicotinate + alpha-D-Ribose 1-phosphate + H+ (R02295, EC 2.4.2.1). Catalysed by purine-nucleoside phosphorylase: J415_10830; purine-nucleoside phosphorylase: deoD (J415_27415).
  Deamino-NAD+ => Nicotinate D-ribonucleotide. Deamino-NAD+ + H2O <=> AMP + Nicotinate D-ribonucleotide (R03004, EC 3.6.1.22, 3.6.1.9). Catalysed by NAD+ diphosphatase: nudC (J415_01770); nucleoside triphosphate diphosphatase: mazG (J415_08545).
  Nicotinamide => Nicotinate. Nicotinamide + H2O <=> Nicotinate + Ammonia (R01268, EC 3.5.1.19). Catalysed by nicotinamidase/pyrazinamidase: J415_19585.
  NAD+ => Nicotinamide D-ribonucleotide. NAD+ + H2O <=> AMP + Nicotinamide D-ribonucleotide (R00103, EC 3.6.1.22, 3.6.1.9). Catalysed by NAD+ diphosphatase: nudC; nucleoside triphosphate diphosphatase: mazG.
  Nicotinamide D-ribonucleotide <=> NAD+. ATP + Nicotinamide D-ribonucleotide <=> Diphosphate + NAD+ (R00137, EC 2.7.7.1, 2.7.7.18). Catalysed by nicotinate-nucleotide adenylyltransferase: nadD; HTH-type transcriptional regulator, transcriptional repressor of NAD biosynthesis genes: J415_27390.
  NAD+ => NADP+. ATP + NAD+ <=> ADP + NADP+ (R00104, EC 2.7.1.23). Catalysed by NAD+ kinase: ppnK (J415_09695).
  NAD+ <=> NADP+. NADPH + NAD+ <=> NADP+ + NADH (R00112, EC 1.6.1.1). Catalysed by NAD(P) transhydrogenase: J415_02350.
  NAD+ => Nicotinamide. NAD+ + Histone N6-acetyl-L-lysine + H2O <=> Nicotinamide + Histone-L-lysine + O-Acetyl-ADP-ribose + H+ (R10633, EC 2.3.1.286). Catalysed by NAD-dependent protein deacetylase/lipoamidase: J415_20110.
  NAD+ => Nicotinamide. NAD+ + Protein N6-acetyl-L-lysine + H2O <=> Nicotinamide + Protein lysine + O-Acetyl-ADP-ribose + H+ (R10634, EC 2.3.1.286). Catalysed by NAD-dependent protein deacetylase/lipoamidase: J415_20110.
  NAD+ <=> NADP+. NADPH + NAD+ + H+ <=> NADP+ + NADH + H+ (R13176, EC 7.1.1.1). Catalysed by proton-translocating NAD(P)+ transhydrogenase subunit alpha: pntA (J415_15760); proton-translocating NAD(P)+ transhydrogenase subunit beta: pntB (J415_15765).
  Nicotinamide D-ribonucleotide <=> Nicotinamide. Nicotinamide D-ribonucleotide + Diphosphate <=> Nicotinamide + 5-Phospho-alpha-D-ribose 1-diphosphate (R01271, EC 2.4.2.12). Catalysed by nicotinamide phosphoribosyltransferase: J415_05280.
  Nicotinamide D-ribonucleotide => Nicotinate D-ribonucleotide. Nicotinamide D-ribonucleotide + H2O <=> Nicotinate D-ribonucleotide + Ammonia (R02322, EC 3.5.1.42). Catalysed by nicotinamide-nucleotide amidase: J415_09165.
  Nicotinamide D-ribonucleotide => Nicotinamide-beta-riboside. Nicotinamide D-ribonucleotide + H2O <=> Nicotinamide-beta-riboside + Orthophosphate (R02323, EC 3.1.3.5). Catalysed by 5'-nucleotidase: J415_23190; 5'/3'-nucleotidase: J415_00010, surE; 5'-nucleotidase / UDP-sugar diphosphatase: ushA.
  Nicotinamide-beta-riboside <=> Nicotinamide. Nicotinamide-beta-riboside + Orthophosphate <=> Nicotinamide + alpha-D-Ribose 1-phosphate (R02294, EC 2.4.2.1). Catalysed by purine-nucleoside phosphorylase: J415_10830; purine-nucleoside phosphorylase: deoD.
  Nicotinamide-beta-riboside => Nicotinamide D-ribonucleotide. ATP + Nicotinamide-beta-riboside <=> ADP + Nicotinamide D-ribonucleotide (R02324, EC 2.7.1.22). Catalysed by HTH-type transcriptional regulator, transcriptional repressor of NAD biosynthesis genes: J415_27390.

## Modules complete in this genome
  NAD biosynthesis, aspartate => quinolinate => NAD (M00115)
